GCA_029023785.1 (dienerlab/2026_strain_course): polyhydroxybutanoate biosynthesis
Organism: an organism or community that the file does not name
29 reactions and 2 genes.

1. Succinyl-CoA:acetyl-CoA C-acyltransferase, EC 2.3.1.16, 2.3.1.9
   CoA + 3-Oxoadipyl-CoA => Acetyl-CoA + Succinyl-CoA  (cytosol)
   Genes: CP118955_1_1578

2. Acetyl-CoA:acetyl-CoA C-acetyltransferase, EC 2.3.1.16, 2.3.1.9
   2 Acetyl-CoA <=> CoA + Acetoacetyl-CoA  (cytosol)
   Genes: CP118955_1_1578

3. (R)-3-Hydroxybutanoyl-CoA:NADP+ oxidoreductase, EC 1.1.1.36
   H+ + NADPH + Acetoacetyl-CoA => NADP + (R)-3-Hydroxybutanoyl-CoA  (cytosol)
   Genes: CP118955_1_1675

4. (S)-3-Hydroxybutanoyl-CoA:NADP+ oxidoreductase, EC 1.1.1.36
   2 H+ + NADPH + Acetoacetyl-CoA => NADP + 3-Hydroxybutanoyl-CoA  (cytosol)
   Genes: CP118955_1_1675

5. 3_Hydroxybutyryl_CoA_reductase, EC 1.1.1.36
   NAD + M_3_Hydroxybutyryl_CoA <=> 2 H+ + NADH + Acetoacetyl-CoA  (cytosol)
   Genes: CP118955_1_1675

6. acetyl-CoA:propanoyl-CoA 2-C-acetyltransferase, EC 2.3.1.16, 2.3.1.9
   Acetyl-CoA + Propionyl-CoA <=> CoA + 2-Methylacetoacetyl-CoA  (cytosol)
   Genes: CP118955_1_1578

7. butanoyl-CoA:acetyl-CoA C-butanoyltransferase, EC 2.3.1.16, 2.3.1.9
   Acetyl-CoA + Butyryl-CoA <=> CoA + 3-Oxohexanoyl-CoA  (cytosol)
   Genes: CP118955_1_1578

8. (3R)-3-Hydroxyacyl-CoA:NADP+ oxidoreductase, EC 1.1.1.36
   H+ + NADPH + 3-Oxohexanoyl-CoA <=> NADP + (R)-Hydroxyhexanoyl-CoA  (cytosol)
   Genes: CP118955_1_1675

9. Octanoyl-CoA:acetyl-CoA C-acyltransferase, EC 2.3.1.16, 2.3.1.9
   Acetyl-CoA + Octanoyl-CoA <=> CoA + 3-Oxodecanoyl-CoA  (cytosol)
   Genes: CP118955_1_1578

10. (3R)-3-Hydroxyacyl-CoA:NADP+ oxidoreductase, EC 1.1.1.36
   H+ + NADPH + 3-Oxodecanoyl-CoA <=> NADP + (R)-Hydroxydecanoyl-CoA  (cytosol)
   Genes: CP118955_1_1675

11. myristoyl-CoA:acetylCoA C-myristoyltransferase, EC 2.3.1.16, 2.3.1.9
   Acetyl-CoA + Myristoyl-CoA <=> CoA + 3-Oxopalmitoyl-CoA  (cytosol)
   Genes: CP118955_1_1578

12. Decanoyl-CoA:acetyl-CoA C-acyltransferase, EC 2.3.1.16, 2.3.1.9
   Acetyl-CoA + Decanoyl-CoA <=> CoA + 3-Oxododecanoyl-CoA  (cytosol)
   Genes: CP118955_1_1578

13. (R)-Hydroxyacyl-CoA:NADP oxidoreductase, EC 1.1.1.36
   H+ + NADPH + 3-Oxododecanoyl-CoA <=> NADP + (R)-3-Hydroxydodecanoyl-CoA  (cytosol)
   Genes: CP118955_1_1675

14. Hexanoyl-CoA:acetyl-CoA C-acyltransferase, EC 2.3.1.16, 2.3.1.9
   Acetyl-CoA + Hexanoyl-CoA <=> CoA + 3-Oxooctanoyl-CoA  (cytosol)
   Genes: CP118955_1_1578

15. (3R)-3-Hydroxyacyl-CoA:NADP+ oxidoreductase, EC 1.1.1.36
   H+ + NADPH + 3-Oxooctanoyl-CoA <=> NADP + (R)-Hydroxyoctanoyl-CoA  (cytosol)
   Genes: CP118955_1_1675

16. rxn03796, EC 2.3.1.16, 2.3.1.9
   CoA + Benzoyl acetyl-CoA <=> H+ + Acetyl-CoA + Benzoyl-CoA  (cytosol)
   Genes: CP118955_1_1578

17. Acyl-CoA:acetyl-CoA C-acyltransferase, EC 2.3.1.16, 2.3.1.9
   Acetyl-CoA + Acyl-CoA <=> CoA + 3-Oxoacyl-CoA  (cytosol)
   Genes: CP118955_1_1578

18. (3R)-3-Hydroxyacyl-CoA:NADP+ oxidoreductase, EC 1.1.1.36
   NADP + (R)-3-Hydroxyacyl-CoA <=> H+ + NADPH + 3-Oxoacyl-CoA  (cytosol)
   Genes: CP118955_1_1675

19. Lauroyl-CoA:acetyl-CoA C-acyltransferase, EC 2.3.1.16, 2.3.1.9
   Acetyl-CoA + Lauroyl-CoA <=> CoA + 3-Oxotetradecanoyl-CoA  (cytosol)
   Genes: CP118955_1_1578

20. (3R)-3-Hydroxyacyl-CoA:NADP+ oxidoreductase, EC 1.1.1.36
   H+ + NADPH + 3-Oxotetradecanoyl-CoA <=> NADP + (R)-3-hydroxytetradecanoyl-coa  (cytosol)
   Genes: CP118955_1_1675

21. rxn07681, EC 2.3.1.16, 2.3.1.9
   Acetyl-CoA + OPC6-CoA <=> CoA + 3-Oxo-OPC8-CoA  (cytosol)
   Genes: CP118955_1_1578

22. rxn07685, EC 2.3.1.16, 2.3.1.9
   Acetyl-CoA + OPC4-CoA <=> CoA + 3-Oxo-OPC6-CoA  (cytosol)
   Genes: CP118955_1_1578

23. rxn07689, EC 2.3.1.16, 2.3.1.9
   Acetyl-CoA + (+)-7-Isojasmonic acid CoA <=> CoA + 3-Oxo-OPC4-CoA  (cytosol)
   Genes: CP118955_1_1578

24. rxn07727, EC 2.3.1.16, 2.3.1.9
   Acetyl-CoA + (4Z,7Z,10Z,13Z,16Z,19Z)-Docosahexaenoyl-CoA <=> CoA + (6Z,9Z,12Z,15Z,18Z,21Z)-3-Oxotetracosahexa-6,9,12,15,18,21-enoyl-CoA  (cytosol)
   Genes: CP118955_1_1578

25. rxn07743, EC 2.3.1.16, 2.3.1.9
   Acetyl-CoA + (4Z,7Z,10Z,13Z,16Z)-Docosapentaenoyl-CoA <=> CoA + (6Z,9Z,12Z,15Z,18Z)-3-Oxotetracosapenta-6,9,12,15,18-enoyl-CoA  (cytosol)
   Genes: CP118955_1_1578

26. 7-methyl-3-oxo-6-octenoyl-CoA:acetyl-CoA C-acyltransferase, EC 2.3.1.16, 2.3.1.9
   CoA + 7-Methyl-3-oxo-6-octenoyl-CoA <=> Acetyl-CoA + 5-Methylhex-4-enoyl-CoA  (cytosol)
   Genes: CP118955_1_1578

27. 3-methylcrotonyl-CoA:acetyl-CoA C-acyltransferase, EC 2.3.1.16, 2.3.1.9
   CoA + 5-Methyl-3-oxo-4-hexenoyl-CoA <=> H+ + Acetyl-CoA + Dimethylacryloyl-CoA  (cytosol)
   Genes: CP118955_1_1578

28. acetyl-CoA C-acyltransferase, putative / 3-ketoacyl-CoA thiolase, putative, EC 2.3.1.16, 2.3.1.9
   CoA + 3alpha,7alpha-Dihydroxy-5beta-24-oxocholestanoyl-CoA => Propionyl-CoA + Chenodeoxyglycocholoyl-CoA  (cytosol)
   Genes: CP118955_1_1578

29. 3-ketoacyl-CoA thiolase, EC 2.3.1.16, 2.3.1.9
   CoA + 3-Oxostearoyl-CoA => H+ + Acetyl-CoA + Palmitoyl-CoA  (cytosol)
   Genes: CP118955_1_1578

Genes: CP118955_1_1578, CP118955_1_1675